Glyoxylate and dicarboxylate metabolism in Escherichia coli PA40
Subsystem of AGORA2 Escherichia coli PA40, a genome-scale metabolic model of Escherichia coli PA40, version 2.01. It holds 13 reactions and 20 genes.

1. Formate Dehydrogenase (FDH), EC 1.2.1.2
   Formate + NAD+ => CO2 + NADH  (cytosol)
   Genes: BE99_RS14960 or (BE99_RS14970 or BE99_RS14975) or BE99_RS14965 or BE99_RS14845 or BE99_RS02015 or BE99_RS02025 or BE99_RS02020 or BE99_RS02005

2. Glycolaldehyde dehydrogenase (GCALDDr), EC 1.2.1.21
   glycolaldehyde + H2O + NAD+ <=> glycolate + 2 H+ + NADH  (cytosol)
   Genes: BE99_RS15245

3. Glyoxylate synthase, reversible (GLXS), EC 2.3.3.9
   CoA + H+ + L-malate <=> Acetyl-CoA + glyoxylate + H2O  (cytosol)
   Genes: 1005508.3.5328_44.peg

4. glyoxalate carboligase (GLXCL), EC 4.1.1.47
   2 glyoxylate + H+ => 2-Hydroxy-3-oxopropanoate + CO2  (cytosol)
   Genes: BE99_RS21470

5. hydroxypyruvate isomerase (HPYRI), EC 5.3.1.22
   3-hydroxypyruvate <=> 2-Hydroxy-3-oxopropanoate  (cytosol)
   Genes: BE99_RS21465

6. tartronate semialdehyde reductase irreversible (TRSAR)
   2-Hydroxy-3-oxopropanoate + H+ + NADH => D-glycerate + NAD+  (cytosol)
   Genes: BE99_RS21460 or BE99_RS05960

7. tartronate semialdehyde reductase, NADP (TRSARry), EC 1.1.1.60
   2-Hydroxy-3-oxopropanoate + H+ + NADPH <=> D-glycerate + NADP+  (cytosol)
   Genes: BE99_RS05960 or BE99_RS21460

8. lacaldehyde reductase (S-propane-1,2-diol forming) (LCARS), EC 1.1.1.77
   H+ + (S)-lactaldehyde + NADH <=> (S)-propane-1,2-diol + NAD+  (cytosol)
   Genes: BE99_RS07575

9. Phosphoglycolate Phosphatase (PGLYCP), EC 3.1.3.18
   2-phosphonatoglycolate(3-) + H2O => glycolate + phosphate  (cytosol)
   Genes: BE99_RS04845

10. (R,R)-tartrate carboxy-lyase (D-glycerate-forming), irreversible (TARCGLYLi)
   H+ + L-tartrate => CO2 + D-glycerate  (cytosol)
   Genes: BE99_RS13090 and BE99_RS13090

11. L(+)-tartrate dehydratase (TARTD), EC 4.2.1.32
   L-tartrate => H2O + Oxaloacetate  (cytosol)
   Genes: BE99_RS06240 or BE99_RS06245

12. tartrate dehydrogenase (TARTRDH), EC 1.1.1.93
   NAD+ + L-tartrate <=> H+ + NADH + Oxaloglycolate  (cytosol)
   Genes: BE99_RS13090 and BE99_RS13090

13. meso-Tartaric acid:NAD+ oxidoreductase (TARTRDH2), EC 1.1.1.93
   NAD+ + meso-Tartrate <=> H+ + NADH + Oxaloglycolate  (cytosol)
   Genes: BE99_RS13090 and BE99_RS13090